S. cerevisiae genome-scale model (karinsasaki/metabolic-networks-modelling): Folate metabolism
Organism: Saccharomyces cerevisiae S288C
18 reactions and 9 genes.

1. GTP cyclohydrolase 1 (FOL2), EC 3.5.4.16
   GTP_C10H16N5O14P3 -> 7,8-dihydroneopterin 3'-triphosphate_C9H16N5O13P3 + formate_CH2O2  (cytosol)
   Genes: FOL2

2. Dihydroneopterin triphosphate pyrophosphorylase (U87_), EC 3.6.1.-
   7,8-dihydroneopterin 3'-triphosphate_C9H16N5O13P3 -> 7,8-dihydroneopterin 3'-phosphate_C9H14N5O7P + diphosphate_H4O7P2  (cytosol)

3. ATPase GET3 (GET3), EC 3.6.3.16
   7,8-dihydroneopterin 3'-phosphate_C9H14N5O7P -> 7,8-dihydroneopterin_C9H13N5O4 + phosphate_H3O4P  (cytosol)
   Genes: GET3

4. Dihydroneopterin aldolase (FOL1_1), EC 4.1.2.25
   7,8-dihydroneopterin_C9H13N5O4 -> 2-amino-6-(hydroxymethyl)-7,8-dihydropteridin-4-ol_C7H9N5O2 + glycolaldehyde_C2H4O2  (cytosol)
   Genes: FOL1

5. 2-amino-4-hydroxy-6-hydroxymethyldihydropteridine pyrophosphokinase (FOL1_2), EC 2.7.6.3
   2-amino-6-(hydroxymethyl)-7,8-dihydropteridin-4-ol_C7H9N5O2 + ATP_C10H16N5O13P3 -> (2-amino-4-hydroxy-7,8-dihydropteridin-6-yl)methyl trihydrogen diphosphate_C7H11N5O8P2 + AMP_C10H14N5O7P  (cytosol)
   Genes: FOL1

6. Dihydropteroate synthase (FOL1_3), EC 2.5.1.15
   (2-amino-4-hydroxy-7,8-dihydropteridin-6-yl)methyl trihydrogen diphosphate_C7H11N5O8P2 + 4-aminobenzoate_C7H7NO2 -> dihydropteroate_C14H14N6O3 + diphosphate_H4O7P2  (cytosol)
   Genes: FOL1

7. Dihydrofolate synthase (U89_), EC 6.3.2.12
   ATP_C10H16N5O13P3 + dihydropteroate_C14H14N6O3 + L-glutamate_C5H9NO4 -> ADP_C10H15N5O10P2 + dihydrofolate_C19H21N7O6 + phosphate_H3O4P  (cytosol)

8. Probable folylpolyglutamate synthase (RMA1), EC 6.3.2.17
   ATP_C10H16N5O13P3 + L-glutamate_C5H9NO4 + tetrahydrofolate_C19H23N7O6 <-> ADP_C10H15N5O10P2 + phosphate_H3O4P + tetrahydrofolyl-(Glu)n_C24H30N8O9  (cytosol)
   Genes: RMA1

9. Folylpolyglutamate synthase (FOL3), EC 6.3.2.17
   ATP_C10H16N5O13P3 + L-glutamate_C5H9NO4 + tetrahydrofolate_C19H23N7O6 <-> ADP_C10H15N5O10P2 + phosphate_H3O4P + tetrahydrofolyl-(Glu)n_C24H30N8O9  (cytosol)
   Genes: FOL3

10. Folylpolyglutamate synthase (MET7), EC 6.3.2.17
   ATP_C10H16N5O13P3 + L-glutamate_C5H9NO4 + tetrahydrofolate_C19H23N7O6 <-> ADP_C10H15N5O10P2 + phosphate_H3O4P + tetrahydrofolyl-(Glu)n_C24H30N8O9  (cytosol)
   Genes: MET7

11. Dihydrofolate reductase (DFR1_2), EC 1.5.1.3
   dihydrofolate_C19H21N7O6 + NADPH_C21H30N7O17P3 -> NADP(+)_C21H28N7O17P3 + tetrahydrofolate_C19H23N7O6  (cytosol)
   Genes: DFR1

12. Dihydropteroate synthase (FOL1_4), EC 2.5.1.15
   2-amino-6-(hydroxymethyl)-7,8-dihydropteridin-4-ol_C7H9N5O2 + 4-aminobenzoate_C7H7NO2 -> dihydropteroate_C14H14N6O3  (cytosol)
   Genes: FOL1

13. Alkaline phosphatase (PHO8), EC 3.1.3.1
   7,8-dihydroneopterin 3'-triphosphate_C9H16N5O13P3 -> 7,8-dihydroneopterin_C9H13N5O4 + 3 phosphate_H3O4P  (cytosol)
   Genes: PHO8

14. Aminodeoxychorismate synthase (ABZ1), EC 2.6.1.85
   chorismate_C10H10O6 + L-glutamine_C5H10N2O3 -> 4-amino-4-deoxychorismate_C10H11NO5 + L-glutamate_C5H9NO4  (cytosol)
   Genes: ABZ1

15. Aminodeoxychorismate lyase (U88_), EC 4.-.-.-
   4-amino-4-deoxychorismate_C10H11NO5 -> 4-aminobenzoate_C7H7NO2 + pyruvate_C3H4O3  (cytosol)

16. Dihydrofolate reductase (DFR1_1), EC 1.5.1.3
   dihydrofolate_C19H21N7O6 + NADPH_C21H30N7O17P3 -> NADP(+)_C21H28N7O17P3 + tetrahydrofolate_C19H23N7O6  (mitochondria)
   Genes: DFR1

17. 5-formyltetrahydrofolate cyclo-ligase (U90_), EC 6.3.3.2
   10-formyltetrahydrofolate_C20H23N7O7 + ATP_C10H16N5O13P3 -> 5-methyltetrahydrofolate_C20H25N7O6 + ADP_C10H15N5O10P2 + phosphate_H3O4P  (mitochondria)

18. 5-formyltetrahydrofolate cyclo-ligase (U91_), EC 6.3.3.2
   10-formyltetrahydrofolate_C20H23N7O7 + ATP_C10H16N5O13P3 -> 5-methyltetrahydrofolate_C20H25N7O6 + ADP_C10H15N5O10P2 + phosphate_H3O4P  (cytosol)